Fatty acid biosynthesis in Gardnerella vaginalis
Subsystem of 2702.99 (emmamglass/bacterialvaginosis_interactions), a genome-scale metabolic model of Gardnerella vaginalis. It holds 33 reactions and 5 genes.
The model file names no subsystems; reactions are grouped by the subsystem or pathway that their identifiers have in BiGG, VMH, KEGG or MetaCyc, so a group may be only a fragment of its pathway.
Gene identifiers with a prefix, such as gvh:HMPREF9231_0834, appear to be sequence matches in KEGG and can belong to other species.

1. Acyl-Coenzyme A Ligase, EC 6.2.1.3
   Palmitate + ATP + CoA → Palmitoyl-CoA + PPi + AMP + H+  (cytosol)
   Genes: gvh:HMPREF9231_0834 or gvg:HMPREF0421_20805 or gvh:HMPREF9231_0620

2. 3-Oxo-Dodecanoyl-[Acyl-Carrier Protein] Reductase, EC 1.1.1.100, 2.3.1.85, 2.3.1.86
   D-3-Hydroxydodecanoyl-[acp] + NADP ⇌ 3-oxododecanoyl-acp + NADPH  (cytosol)
   Genes: gvg:HMPREF0421_21228

3. 3-oxo-dodecanoyl-[acyl-carrier protein] synthase, EC 2.3.1.179, 2.3.1.180, 2.3.1.41
   Decanoyl-ACP + Malonyl-acyl-carrierprotein- ⇌ CO2 + 3-oxododecanoyl-acp + ACP  (cytosol)
   Genes: gvg:HMPREF0421_21228

4. 3-oxoacyl-[acyl-carrier-protein] synthase, EC 2.3.1.179, 2.3.1.180, 2.3.1.41
   Myristoyl-ACP + Malonyl-acyl-carrierprotein- ⇌ 3-oxohexadecanoyl-acp + CO2 + ACP  (cytosol)
   Genes: gvg:HMPREF0421_21228

5. (3R)-3-Hydroxypalmitoyl-[acyl-carrier-protein]:NADP+ oxidoreductase, EC 1.1.1.100, 2.3.1.85, 2.3.1.86
   R-3-hydroxypalmitoyl-acyl-carrierprotein- + NADP + 2 H+ ⇌ NADPH + 3-oxohexadecanoyl-acp  (cytosol)
   Genes: gvg:HMPREF0421_21228

6. Acetoacetyl-[Acyl-Carrier Protein] Synthase, EC 2.3.1.179, 2.3.1.180, 2.3.1.41
   Acetyl-ACP + Malonyl-acyl-carrierprotein- ⇌ Acetoacetyl-ACP + CO2 + ACP  (cytosol)
   Genes: gvg:HMPREF0421_21228

7. (3R)-3-Hydroxybutanoyl-[acyl-carrier protein]:NADP+ oxidoreductase, EC 1.1.1.100, 2.3.1.85, 2.3.1.86
   (R)-3-Hydroxybutanoyl-[acyl-carrier protein] + NADP ⇌ NADPH + Acetoacetyl-ACP  (cytosol)
   Genes: gvg:HMPREF0421_21228

8. 3-Oxoacyl-[Acyl-Carrier-Protein] Synthase Homolog, EC 2.3.1.-, 2.3.1.179, 2.3.1.41
   hexadecanoyl-acp + H+ + Malonyl-acyl-carrierprotein- ⇌ 3-Oxostearoyl-[acp] + CO2 + ACP  (cytosol)
   Genes: gvg:HMPREF0421_21228

9. Beta-Ketoacyl-Acp Synthetase, EC 2.3.1.179, 2.3.1.180, 2.3.1.41
   Dodecanoyl-ACP + Malonyl-acyl-carrierprotein- ⇌ CO2 + 3-oxotetradecanoyl-acp + ACP  (cytosol)
   Genes: gvg:HMPREF0421_21228

10. 3-Oxo-Meristoyl-[Acyl-Carrier Protein] Reductase, EC 1.1.1.100, 2.3.1.85, 2.3.1.86
   HMA + NADP ⇌ 3-oxotetradecanoyl-acp + NADPH  (cytosol)
   Genes: gvg:HMPREF0421_21228

11. FabD, EC 2.3.1.39, 2.3.1.85, 2.3.1.86
   Malonyl-CoA + H+ + ACP ⇌ CoA + Malonyl-acyl-carrierprotein-  (cytosol)
   Genes: gvg:HMPREF0421_21228

12. 3-oxo-decanoyl-[acyl-carrier protein] synthase, EC 2.3.1.179, 2.3.1.180, 2.3.1.41
   Octanoyl-ACP + Malonyl-acyl-carrierprotein- ⇌ 3-oxodecanoyl-acp + CO2 + ACP  (cytosol)
   Genes: gvg:HMPREF0421_21228

13. (3R)-3-Hydroxydecanoyl-[acyl-carrier-protein]:NADP+ oxidoreductase, EC 1.1.1.100, 2.3.1.85, 2.3.1.86
   (R)-3-Hydroxydecanoyl-[acyl-carrier protein] + NADP ⇌ NADPH + H+ + 3-oxodecanoyl-acp  (cytosol)
   Genes: gvg:HMPREF0421_21228

14. 3-oxoacyl-[acyl-carrier-protein] synthase III, beta-ketoacyl-ACP synthase III / 3-ketoacyl-acyl carrier protein synthase III (KAS III), EC 2.3.1.179, 2.3.1.180, 2.3.1.38
   Acetyl-CoA + ACP ⇌ CoA + Acetyl-ACP  (cytosol)
   Genes: gvg:HMPREF0421_21228

15. 3-oxo-hexanoyl-[acyl-carrier protein] synthase, EC 2.3.1.179, 2.3.1.180, 2.3.1.41
   Butyryl-ACP + Malonyl-acyl-carrierprotein- ⇌ 3-Oxohexanoyl-[acp] + CO2 + ACP  (cytosol)
   Genes: gvg:HMPREF0421_21228

16. 3-Hydroxyhexanoyl-[Acyl-Carrier Protein] Reductase, EC 1.1.1.100, 2.3.1.85, 2.3.1.86
   NADP + D-3-Hydroxyhexanoyl-[acp] ⇌ NADPH + 3-Oxohexanoyl-[acp]  (cytosol)
   Genes: gvg:HMPREF0421_21228

17. 3-oxo-octanoyl-[acyl-carrier protein] synthase, EC 2.3.1.179, 2.3.1.180, 2.3.1.41
   H+ + Hexanoyl-ACP + Malonyl-acyl-carrierprotein- ⇌ CO2 + 3-oxooctanoyl-acp + ACP  (cytosol)
   Genes: gvg:HMPREF0421_21228

18. (3R)-3-Hydroxyoctanoyl-[acyl-carrier-protein]:NADP+ oxidoreductase, EC 1.1.1.100, 2.3.1.85, 2.3.1.86
   (R)-3-Hydroxyoctanoyl-[acyl-carrier protein] + NADP ⇌ 3-oxooctanoyl-acp + NADPH + H+  (cytosol)
   Genes: gvg:HMPREF0421_21228

19. Trans Dodec-2-Enoyl-[Acp] Reductase, EC 1.3.1.9, 2.3.1.86
   Dodecanoyl-ACP + NAD ⇌ (2E)-Dodecenoyl-[acp] + NADH + 2 H+  (cytosol)
   Genes: gvg:HMPREF0421_21228

20. Fatty-Acid Synthase, EC 2.3.1.85, 2.3.1.86, 4.2.1.58
   D-3-Hydroxydodecanoyl-[acp] ⇌ H2O + (2E)-Dodecenoyl-[acp]  (cytosol)
   Genes: gvg:HMPREF0421_21228

21. 2enoyl-acp reductase (c10:0), EC 1.3.1.9, 2.3.1.86
   Decanoyl-ACP + NAD ⇌ (2E)-Decenoyl-[acp] + NADH + 2 H+  (cytosol)
   Genes: gvg:HMPREF0421_21228

22. Fatty-Acid Synthase, EC 2.3.1.85, 2.3.1.86, 4.2.1.58
   (R)-3-Hydroxydecanoyl-[acyl-carrier protein] ⇌ H2O + H+ + (2E)-Decenoyl-[acp]  (cytosol)
   Genes: gvg:HMPREF0421_21228

23. Fatty-Acid Synthase, EC 2.3.1.85, 2.3.1.86, 4.2.1.58
   (R)-3-Hydroxyoctanoyl-[acyl-carrier protein] ⇌ (2E)-Octenoyl-[acp] + H2O  (cytosol)
   Genes: gvg:HMPREF0421_21228

24. Trans Oct-2-Enoyl-[Acp] Reductase, EC 1.3.1.9, 2.3.1.86
   Octanoyl-ACP + NAD ⇌ NADH + H+ + (2E)-Octenoyl-[acp]  (cytosol)
   Genes: gvg:HMPREF0421_21228

25. Fatty-Acid Synthase, EC 2.3.1.85, 2.3.1.86, 4.2.1.59
   HMA ⇌ (2E)-Tetradecenoyl-[acp] + H2O  (cytosol)
   Genes: gvg:HMPREF0421_21228

26. C-acyltransferase(decarboxylating, oxoacyl- and enoyl-reducing), EC 1.3.1.9, 2.3.1.86
   NAD + Myristoyl-ACP ⇌ NADH + 2 H+ + (2E)-Tetradecenoyl-[acp]  (cytosol)
   Genes: gvg:HMPREF0421_21228

27. 2enoyl-acp reductase (c16:0), EC 1.3.1.9, 2.3.1.86
   NAD + hexadecanoyl-acp ⇌ (2E)-Hexadecenoyl-[acp] + NADH + H+  (cytosol)
   Genes: gvg:HMPREF0421_21228

28. Fatty-Acid Synthase, EC 2.3.1.85, 2.3.1.86, 4.2.1.61
   2 H+ + R-3-hydroxypalmitoyl-acyl-carrierprotein- ⇌ H2O + (2E)-Hexadecenoyl-[acp]  (cytosol)
   Genes: gvg:HMPREF0421_21228

29. Trans Hex-2-Enoyl-[Acp]-Reductase, EC 1.3.1.9, 2.3.1.86
   Hexanoyl-ACP + NAD ⇌ (2E)-Hexenoyl-[acp] + NADH + H+  (cytosol)
   Genes: gvg:HMPREF0421_21228

30. Fatty-Acid Synthase, EC 2.3.1.85, 2.3.1.86, 4.2.1.58
   D-3-Hydroxyhexanoyl-[acp] ⇌ H2O + (2E)-Hexenoyl-[acp]  (cytosol)
   Genes: gvg:HMPREF0421_21228

31. 2enoyl-acp reductase (c4:0), EC 1.3.1.9, 2.3.1.86
   Butyryl-ACP + NAD ⇌ But-2-enoyl-[acyl-carrier protein] + NADH + 2 H+  (cytosol)
   Genes: gvg:HMPREF0421_21228

32. Crotonoyl-[Acyl-Carrier-Protein] Hydratase, EC 4.2.1.58
   (R)-3-Hydroxybutanoyl-[acyl-carrier protein] ⇌ H2O + But-2-enoyl-[acyl-carrier protein]  (cytosol)
   Genes: gvg:HMPREF0421_21228

33. ACCOACr, EC 6.4.1.2
   ATP + Acetyl-CoA + H2CO3 → ADP + Phosphate + H+ + Malonyl-CoA  (cytosol)
   Genes: gvg:HMPREF0421_21230